Transport, Outer Membrane in an organism or community that the file does not name
Subsystem of SRR9206332.asm1 (Gibbons-Lab/2021_microbiome_course_data), a genome-scale metabolic model of an organism or community that the file does not name. It holds 23 reactions and 7 genes.
The model file names no subsystems; reactions are grouped by the subsystem or pathway that their identifiers have in BiGG, VMH, KEGG or MetaCyc, so a group may be only a fragment of its pathway.

- 1,4-alpha-D-glucan [extracellular space] → 1,4-alpha-D-glucan [periplasm]. 1,4-alpha-D-glucan transport via diffusion (extracellular to periplasm) irreversible (EC 2.4.1.161), no gene assigned.
- Ampicillin [extracellular space] ⇌ Ampicillin [periplasm]. Ampicilin transport  extracellular, no gene assigned.
- L-Carnosine [extracellular space] ⇌ L-Carnosine [periplasm]. L Carnosine transport via diffusion  extracellular to periplasm, no gene assigned.
- Chloramphenicol [periplasm] + H+ [periplasm] → Chloramphenicol [extracellular space] + H+ [cytosol]. Chloramphenicol transport via TolC system, encoded by k141_60_28 or (k141_34_47 and k141_42_71) or (k141_34_45 and k141_42_71 and k141_61_133).
- Deoxyadenosine [extracellular space] ⇌ Deoxyadenosine [periplasm]. Deoxyadenosine transport via diffusion (extracellular to periplasm), no gene assigned.
- Deoxycytidine [extracellular space] ⇌ Deoxycytidine [periplasm]. Deoxycytidine transport via diffusion (extracellular to periplasm), no gene assigned.
- Doxorubicin [periplasm] + H+ [periplasm] → Doxorubicin [extracellular space] + H+ [cytosol]. Doxorubicin transport via TolC system, encoded by k141_34_47 and k141_42_71.
- Deoxyuridine [extracellular space] ⇌ Deoxyuridine [periplasm]. Deoxyuridine transport via diffusion (extracellular to periplasm), no gene assigned.
- Fe(III)dicitrate [extracellular space] + H+ [periplasm] → Fe(III)dicitrate [periplasm] + H+ [cytosol]. Ferric-dicitrate transport via ton system (extracellular), encoded by k141_29_60.
- Fe-enterobactin [extracellular space] + H+ [periplasm] → Fe-enterobactin [periplasm] + H+ [cytosol]. Fe-enterobactin transport via ton system (extracellular), encoded by k141_29_60.
- Fusidic acid [periplasm] + H+ [periplasm] → Fusidic acid [extracellular space] + H+ [cytosol]. Fusidic acid transport via TolC system, encoded by k141_34_47 and k141_42_71.
- Inosine [extracellular space] ⇌ Inosine [periplasm]. Inosine transport via diffusion (extracellular to periplasm), no gene assigned.
- M-Xylene [extracellular space] ⇌ M-Xylene [periplasm]. M xylene  outer membrane porin transport, no gene assigned.
- H+ [periplasm] + Protoheme [extracellular space] → H+ [cytosol] + Protoheme [periplasm]. Heme ton dependend transport system  extracellular to periplasm, encoded by k141_14_253.
- Pentanoate [extracellular space] ⇌ Pentanoate [periplasm]. Pentanoate transport via diffusion (extracellular to periplasm), no gene assigned.
- P-methyltoluene [extracellular space] ⇌ P-methyltoluene [periplasm]. P xylene  outer membrane porin transport, no gene assigned.
- 3 Hydroxypentanoic acid [periplasm] ⇌ 3 Hydroxypentanoic acid [extracellular space]. R 3 Hydroxy acid transport diffusion C50  extracellular to periplasm, no gene assigned.
- H+ [periplasm] + Salmochelin-S4-Fe-III [extracellular space] → H+ [cytosol] + Salmochelin-S4-Fe-III [periplasm]. Salmochelin S4 Fe III transport via ton system extracellular, encoded by k141_14_253.
- 2 4 6 Trinitrotoluene [extracellular space] → 2 4 6 Trinitrotoluene [periplasm]. Trinitrotoluene transport via diffusion  extracellular to periplasm  irreversible, no gene assigned.
- Toluene [extracellular space] ⇌ Toluene [periplasm]. Toluene  outer membrane porin transport, no gene assigned.
- H+ [periplasm] + Tetracycline [periplasm] → H+ [cytosol] + Tetracycline [extracellular space]. Tetracycline transport via TolC system, encoded by k141_60_28 or (k141_34_47 and k141_42_71) or (k141_34_45 and k141_42_71 and k141_61_133).
- Novobiocin [extracellular space] ⇌ Novobiocin [periplasm]. Novobiocin transport via diffusion (extracellular to periplasm), spontaneous (no gene).
- H+ [periplasm] + Novobiocin [periplasm] → H+ [cytosol] + Novobiocin [extracellular space]. Novobiocin transport via TolC system, encoded by k141_34_47 and k141_42_71.

Genes: k141_60_28, k141_34_47, k141_42_71, k141_34_45, k141_61_133, k141_29_60, k141_14_253